One subsystem of AGORA2 Acinetobacter haemolyticus TG21157, a genome-scale metabolic model of Acinetobacter haemolyticus TG21157, version 2.01: 13 reactions and 29 genes.

1. Amide hydrolase
   Amide + H2O <=> R total + Ammonium  (cytosol)
   Genes: WP_008941721.1 or (B795_RS0110350 or WP_026056323.1)

2. cyclic 2,3-diphosphoglycerate synthase
   2,3-bisphosphonato-D-glycerate(5-) + ATP + H+ <=> ADP + Cyclic 2,3-bisphospho-D-glycerate + phosphate  (cytosol)
   Genes: B795_RS0113685 or ispF

3. D-Glyceraldehyde 3-phosphate phosphatase
   L-arginine + Glyceraldehyde 3-phosphate <=> H+ + L-N2-(2-Carboxyethyl)arginine + phosphate  (cytosol)
   Genes: murA or B795_RS0115210

4. Carboxylic Acid Dissociation, EC 4.2.1.1
   CO2 + H2O <=> H+ + Bicarbonate  (cytosol)
   Genes: B795_RS0106200 or WP_005089914.1

5. Peptidylproline Cis-Trans-Isomerase, EC 5.2.1.8
   Peptidylproline-(Omega=0) <=> Peptidylproline-(Omega=180)  (cytosol)
   Genes: WP_008941268.1 or DS737_RS11365 or WP_008942488.1 or WP_008941312.1

6. Methylated-DNA-[Protein]-Cysteine S-Methyltransferase, EC 2.1.1.63
   Protein-L-Cysteine + Dna-Containing-6-O-Methylguanine <=> Protein-S-Methyl-L-Cysteine + Dna-Containing-Guanine  (cytosol)
   Genes: B795_RS0112100 or WP_008941586.1

7. Aminoacyl-tRNA Aminoacylhydrolase, EC 3.1.1.29
   N-Substituted-Aminoacyl-tRNA + H2O => N-Substituted-Amino-Acid + tRNA  (cytosol)
   Genes: B795_RS0113120

8. alcohol:NAD+ oxidoreductase
   2-Hydroxymethylnaphthalene + NAD+ <=> 2-Naphthaldehyde + H+ + NADH  (cytosol)
   Genes: B795_RS0112055 or B795_RS0113485 or WP_008942086.1 or B795_RS0100380 or WP_008941498.1 or WP_008941590.1

9. alcohol:NAD+ oxidoreductase
   1-Hydroxymethylnaphthalene + NAD+ <=> 1-Naphthaldehyde + H+ + NADH  (cytosol)
   Genes: B795_RS0112055 or WP_008941590.1 or WP_008941498.1 or B795_RS0100380 or B795_RS0113485 or WP_008942086.1

10. primary_alcohol:NAD+ oxidoreductase
   Primary alcohol + NAD+ <=> Aldehyde + H+ + NADH  (cytosol)
   Genes: B795_RS0112055 or WP_008941590.1 or WP_008941498.1 or B795_RS0100380 or WP_008942086.1 or B795_RS0113485

11. [Acetyl-CoA carboxylase] phosphate phosphohydrolase
   [Acetyl-CoA carboxylase] phosphate + H2O <=> [Acetyl-CoA carboxylase] + H+ + phosphate  (cytosol)
   Genes: DS737_RS15610 or WP_017395706.1

12. Peroxidase (Multiple Substrates), EC 1.11.1.21, 1.11.1.6, 1.11.1.7
   Hydrogen peroxide + methanol => formaldehyde + 2 H2O  (cytosol)
   Genes: (B795_RS0104885 or B795_RS0105915) or (DS737_RS02930 or WP_005089984.1 or WP_005090437.1 or B795_RS0104885)

13. Secondary_alcohol:NAD+ oxidoreductase
   Secondary alcohol + NAD+ <=> H+ + Ketone + NADH  (cytosol)
   Genes: B795_RS0112055 or B795_RS0100380 or WP_008941498.1 or WP_008941590.1 or B795_RS0113485 or WP_008942086.1

Genes: WP_008941721.1, B795_RS0110350, WP_026056323.1, B795_RS0113685, ispF, murA, B795_RS0115210, B795_RS0106200, WP_005089914.1, WP_008941268.1, DS737_RS11365, WP_008942488.1, WP_008941312.1, B795_RS0112100, WP_008941586.1, B795_RS0113120, B795_RS0112055, B795_RS0113485, WP_008942086.1, B795_RS0100380, WP_008941498.1, WP_008941590.1, DS737_RS15610, WP_017395706.1, B795_RS0104885, B795_RS0105915, DS737_RS02930, WP_005089984.1, WP_005090437.1

Subsystem: Miscellaneous